NT5032 (franciscozorrilla/melanie_screen_GEMs): genome-scale metabolic model of an organism or community that the file does not name
File NT5032.xml in the GitHub repository franciscozorrilla/melanie_screen_GEMs.
Description: This model was built with CarveMe version 1.4.1

The model has 1620 reactions, 1157 metabolites and 731 genes. Metabolites by compartment: cytosol 798, extracellular space 180, periplasm 179.
The model file names no subsystems; reactions are grouped by the subsystem or pathway that their identifiers have in BiGG, VMH, KEGG or MetaCyc, so a group may be only a fragment of its pathway.

Subsystems (reactions, genes):
- Exchange and demand reactions: 183, 0
- Transport, Inner Membrane: 139, 67
- Transport: 124, 138
- Glycerophospholipid metabolism: 118, 13
- Cofactor and Prosthetic Group Biosynthesis: 111, 85
- Nucleotide Salvage Pathway: 107, 63
- Cell Envelope Biosynthesis: 98, 40
- Alternate Carbon Metabolism: 88, 73
- Transport, Outer Membrane Porin: 50, 0
- Lipopolysaccharide Biosynthesis / Recycling: 43, 6
- Transport, extracellular: 40, 32
- Inorganic Ion Transport and Metabolism: 40, 31
- Membrane Lipid Metabolism: 39, 15
- Murein Recycling: 22, 10
- Purine and Pyrimidine Biosynthesis: 22, 23
- Arginine and proline metabolism: 20, 19
- Reactions with no subsystem: 19, 15
- Glycolysis / Gluconeogenesis: 18, 29
- Fatty acid synthesis: 14, 4
- Methionine Metabolism: 13, 11
- Oxidative Phosphorylation: 13, 12
- Tyrosine, Tryptophan, and Phenylalanine Metabolism: 12, 13
- Pentose phosphate pathway: 12, 11
- Cysteine Metabolism: 11, 15
- Nitrogen metabolism: 11, 8
- Threonine and Lysine Metabolism: 10, 10
- Energy Metabolism: 10, 11
- Folate Metabolism: 10, 8
- Transport, Outer Membrane: 9, 2
- Membrane Metabolism: 9, 0
- Murein Biosynthesis: 9, 3
- Carbohydrates and related molecules: 8, 6
- Pyruvate metabolism: 7, 14
- Amino acids and related molecules: 7, 2
- Glycine and Serine Metabolism: 7, 11
- Aromatic Compounds Degradation, B Ketoadipate pathway: 6, 1
- Galactose metabolism: 6, 4
- Alanine and Aspartate Metabolism: 6, 8
- Aromatic Compound degradation: 6, 2
- Starch and sucrose metabolism: 6, 6
- Nucleotides and nucleic acids: 5, 2
- Lipids: 5, 4
- Citric Acid Cycle: 5, 6
- Pyrimidine metabolism: 5, 5
- Fatty Acid Metabolism: 5, 0
- Purine metabolism: 4, 3
- Glutamate metabolism: 4, 4
- Valine, leucine, and isoleucine metabolism: 4, 2
- Central Metabolism: 3, 4
- Nucleotide Metabolism: 3, 3
- ATP-driven transport: 3, 6
- Butanoate metabolism: 3, 3
- Glycerolipid metabolism: 3, 6
- Valine, leucine and isoleucine degradation: 3, 2
- Fructose and mannose metabolism: 3, 3
- Photosynthesis: 3, 1
- Methylglyoxal Metabolism: 3, 5
- Anaplerotic Reactions: 3, 3
- Amino Acid Metabolism: 3, 1
- PHAs Metabolism: 2, 0
- Fatty Acid Degradation: 2, 1
- 1 2 Propanediol Catabolism: 2, 1
- Starch metabolism: 2, 1
- Alanine, aspartate and glutamate metabolism: 2, 2
- Alternate Carbon and Nitrogen source, Amines and Polyamines Metabolism: 2, 1
- cyanophycin metabolism: 2, 2
- Folate biosynthesis: 2, 2
- Xylan Metabolism: 2, 1
- Nitrite metabolism: 2, 2
- Laminarine Metabolism: 2, 2
- Oxidoreduction of electron transfer metabolites: 2, 2
- NAD Metabolism: 2, 3
- Biomass and maintenance functions: 2, 4
- Nitrate Reduction Pathway: 2, 6
- Gluconeogenesis: 2, 1
- Benzoate degradation: 1, 1
- Pentose and glucuronate interconversions: 1, 1
- Vitamins & Cofactor Biosynthesis: 1, 1
- Vitamins and Cofactor Biosynthesis: 1, 1
- IMP Biosynthesis: 1, 1
- beta-Alanine metabolism: 1, 0
- ARG transport: 1, 2
- Cellulose Metabolism: 1, 0
- Other Amino Acid Metabolism: 1, 1
- Other function: 1, 1
- Methane metabolism: 1, 1
- Sulfur metabolism: 1, 0
- Iron uptake and metabolism: 1, 0
- Putative Transporters: 1, 1
- Glyoxylate Metabolism: 1, 2
- Glyoxylate and dicarboxylate metabolism: 1, 1
- Calvin cycle/Pentose phosphate pathway: 1, 1
- Glutathione metabolism: 1, 2
- Fatty acid elongation: 1, 2
- Wood Ljungadhl Pathway: 1, 0
- Nicotinate and nicotinamide metabolism: 1, 1
- Arabinogalactan biosynthesis: 1, 0
- ORN transport: 1, 1
- TCA cycle: 1, 1
- Propanoate metabolism: 1, 0
- Histidine metabolism: 1, 2
- Raffinose Metabolism: 1, 2
- Nucleotides: 1, 1
- Secondary transporters: 1, 1
- Cofactor Metabolism: 1, 0
- SUCC transport: 1, 1
- Cofactor and Prosthetic Group Metabolism: 1, 5
- Thiamine metabolism: 1, 1
- Tryptophan metabolism: 1, 2
- Aminosugar metabolism: 1, 1

Biomass reaction Biomass reaction: 0.000215957 10-Formyltetrahydrofolate + 0.497466 L-Alanine + 0.000215957 S-Adenosyl-L-methionine + 0.286451 L-Arginine + 0.233442 L-Asparagine + 0.233442 L-Aspartate + 52.4155 ATP + 0.00504062 Calcium + 0.00504062 Chloride + 0.000557809 Coenzyme A + 9.68419e-05 Co2+ + 0.129292 CTP + 0.000686609 Cu2+ + 0.0886878 L-Cysteine + 0.0253397 DATP + 0.0261638 DCTP + 0.0261638 DGTP + 0.0253397 DTTP + 0.000215957 Flavin adenine dinucleotide oxidized + 0.00650293 Fe2+ + 0.00756142 Fe3+ + 0.254849 L-Glutamine + 0.254849 L-Glutamate + 0.59329 Glycine + 0.208303 GTP + 47.0666 H2O + 0.0917461 L-Histidine + 0.281354 L-Isoleucine + 0.189029 Potassium + 0.436303 L-Leucine + 0.332324 L-Lysine + 0.148832 L-Methionine + 0.00840103 Magnesium + 0.000215957 5,10-Methylenetetrahydrofolate + 0.000669178 Mn2+ + 9.68419e-05 Menaquinol 8 + 0.00177318 Nicotinamide adenine dinucleotide + 0.000432883 Nicotinamide adenine dinucleotide phosphate + 0.179414 L-Phenylalanine + 0.214074 L-Proline + 0.000215957 Pyridoxal 5'-phosphate + 0.000215957 Riboflavin + 0.208977 L-Serine + 0.004201 Sulfate + 0.000215957 5,6,7,8-Tetrahydrofolate + 0.000215957 Thiamine diphosphate + 0.245675 L-Threonine + 0.0550478 L-Tryptophan + 0.133541 L-Tyrosine + 0.0968419 Undecaprenyl-diphospho-N-acetylmuramoyl-(N-acetylglucosamine)-L-ala-D-glu-meso-2,6-diaminopimeloyl-D-ala-D-ala + 0.139553 UTP + 0.409798 L-Valine + 0.000330231 Zinc => 52.2462 ADP + 52.2462 H+ + 52.242 Phosphate + 0.749462 Diphosphate